# Nucleotide metabolism - Sporosarcina pasteurii
KEGG pathway spae01232
Organism: Sporosarcina pasteurii (Prokaryotes > Bacteria > Bacilli > Sporosarcina)
Derived from the reference map by orthology, which does not show that the pathway is active here.
Only part of this genome's gene assignments is listed here.
Class: Pathway map

Guanine ribonucleotide biosynthesis, IMP => GDP,GTP (module M00050, complete in this genome):
(1) IMP => Xanthosine 5'-phosphate. IMP + NAD+ + H2O <=> Xanthosine 5'-phosphate + NADH + H+ (R01130, EC 1.1.1.205). Catalysed by IMP dehydrogenase: guaB (E2C16_13330).
(2) Xanthosine 5'-phosphate => GMP. ATP + Xanthosine 5'-phosphate + Ammonia <=> AMP + Diphosphate + GMP (R01230, EC 6.3.5.2). Catalysed by GMP synthase (glutamine-hydrolysing): guaA (E2C16_15660). Alternatively: ATP + Xanthosine 5'-phosphate + L-Glutamine + H2O <=> AMP + Diphosphate + GMP + L-Glutamate (R01231, EC 6.3.5.2). Catalysed by GMP synthase (glutamine-hydrolysing): guaA.
(3) GMP <=> GDP. ATP + GMP <=> ADP + GDP (R00332, EC 2.7.4.8). Catalysed by guanylate kinase: E2C16_08895.
(4) GDP <=> GTP. ATP + GDP <=> ADP + GTP (R00330, EC 2.7.4.6). Catalysed by nucleoside-diphosphate kinase: E2C16_07450.

Pyrimidine ribonucleotide biosynthesis, UMP => UDP/UTP,CDP/CTP (module M00052, complete in this genome):
(1) UMP <=> UDP. ATP + UMP <=> ADP + UDP (R00158, EC 2.7.4.22). Catalysed by uridylate kinase: E2C16_08480.
(2) UDP <=> UTP. ATP + UDP <=> ADP + UTP (R00156, EC 2.7.4.6). Catalysed by nucleoside-diphosphate kinase: E2C16_07450.
(3) UTP => CTP. ATP + UTP + Ammonia <=> ADP + Orthophosphate + CTP (R00571, EC 6.3.4.2). Catalysed by CTP synthase: E2C16_11640. Alternatively: ATP + UTP + L-Glutamine + H2O <=> ADP + Orthophosphate + CTP + L-Glutamate (R00573, EC 6.3.4.2). Catalysed by CTP synthase: E2C16_11640.
(4) CTP <=> CDP. ATP + CDP <=> ADP + CTP (R00570, EC 2.7.4.6). Catalysed by nucleoside-diphosphate kinase: E2C16_07450.

Deoxyribonucleotide biosynthesis, ADP/GDP/CDP/UDP => dATP/dGTP/dCTP/dUTP (module M00053, partly present):
(1) ADP => dADP. dADP + Thioredoxin disulfide + H2O <=> Thioredoxin + ADP (R02017, EC 1.17.4.1). Catalysed by ribonucleoside-diphosphate reductase alpha chain: E2C16_06080.
(2) dADP <=> dATP. ATP + dADP <=> ADP + dATP (R01137, EC 2.7.4.6). Catalysed by nucleoside-diphosphate kinase: E2C16_07450.
(3) New starting compound: GDP => dGDP. dGDP + Thioredoxin disulfide + H2O <=> GDP + Thioredoxin (R02019, EC 1.17.4.1). Catalysed by ribonucleoside-diphosphate reductase alpha chain: E2C16_06080.
(4) dGDP <=> dGTP. ATP + dGDP <=> ADP + dGTP (R01857, EC 2.7.4.6). Catalysed by nucleoside-diphosphate kinase: E2C16_07450.
(5) New starting compound: CDP => dCDP. dCDP + Thioredoxin disulfide + H2O <=> Thioredoxin + CDP (R02024, EC 1.17.4.1). Catalysed by ribonucleoside-diphosphate reductase alpha chain: E2C16_06080.
(6) dCDP <=> dCTP. ATP + dCDP <=> ADP + dCTP (R02326, EC 2.7.4.6). Catalysed by nucleoside-diphosphate kinase: E2C16_07450.
(7) New starting compound: UDP <=> dUDP. dUDP + Thioredoxin disulfide + H2O <=> Thioredoxin + UDP (R02018, EC 1.17.4.1). Catalysed by ribonucleoside-diphosphate reductase alpha chain: E2C16_06080.
(8) dUDP <=> dUTP. ATP + dUDP <=> ADP + dUTP (R02331, EC 2.7.4.6). Catalysed by nucleoside-diphosphate kinase: E2C16_07450.

Pyrimidine deoxyribonucleotide biosynthesis, UDP => dTTP (module M00938, partly present):
(1) UDP <=> dUDP. Reaction R02018 (E2C16_06080), as in step 7 of module M00053.
(2) dUDP <=> dUTP. Reaction R02331 (E2C16_07450), as in step 8 of module M00053.
(3) dUTP => dUMP. dUTP + H2O <=> dUMP + Diphosphate (R02100, EC 3.6.1.23). Catalysed by dUTP diphosphatase: E2C16_02880.
(4) dUMP => dTMP. dUMP + 5,10-Methylenetetrahydrofolate <=> Dihydrofolate + dTMP (R02101, EC 2.1.1.45). Catalysed by thymidylate synthase: E2C16_05320.
(5) dTMP => dTDP. ATP + dTMP <=> ADP + dTDP (R02094, EC 2.7.4.9). Catalysed by dTMP kinase: E2C16_13195.
(6) dTDP <=> dTTP. ATP + dTDP <=> ADP + dTTP (R02093, EC 2.7.4.6). Catalysed by nucleoside-diphosphate kinase: E2C16_07450.

Adenine ribonucleotide biosynthesis, IMP => ADP,ATP (module M00049, partly present):
(1) IMP => N6-(1,2-Dicarboxyethyl)-AMP. Reaction R01135.
(2) N6-(1,2-Dicarboxyethyl)-AMP => AMP. Reaction R01083.
(3) AMP <=> ADP. ATP + AMP <=> 2 ADP (R00127, EC 2.7.4.3). Catalysed by adenylate kinase: E2C16_14355.
(4) ADP <=> ATP. ATP + NDP <=> ADP + Nucleoside triphosphate (R00331, EC 2.7.4.6). Catalysed by nucleoside-diphosphate kinase: E2C16_07450.

Guanine ribonucleotide degradation, GMP => Urate (module M00959, partly present):
(1) GMP => Guanosine. Reaction R01227.
(2) Guanosine <=> Guanine. Guanosine + Orthophosphate <=> Guanine + alpha-D-Ribose 1-phosphate (R02147, EC 2.4.2.1). Catalysed by purine-nucleoside phosphorylase: deoD (E2C16_05365); purine-nucleoside/S-methyl-5'-thioadenosine phosphorylase / adenosine deaminase: pgeF (E2C16_13615).
(3) Guanine => Xanthine. Guanine + H2O <=> Xanthine + Ammonia (R01676, EC 3.5.4.3). Catalysed by guanine deaminase: E2C16_14780.
(4) Xanthine => Urate. Reaction R02103 or R02107.

Further reactions:
Adenosine => Inosine. Adenosine + H2O <=> Inosine + Ammonia (R01560, EC 3.5.4.4). Catalysed by purine-nucleoside/S-methyl-5'-thioadenosine phosphorylase / adenosine deaminase: pgeF.
Inosine <=> Hypoxanthine. Inosine + Orthophosphate <=> Hypoxanthine + alpha-D-Ribose 1-phosphate (R01863, EC 2.4.2.1). Catalysed by purine-nucleoside phosphorylase: deoD; purine-nucleoside/S-methyl-5'-thioadenosine phosphorylase / adenosine deaminase: pgeF.
Adenine <=> AMP. AMP + Diphosphate <=> Adenine + 5-Phospho-alpha-D-ribose 1-diphosphate (R00190, EC 2.4.2.7). Catalysed by adenine phosphoribosyltransferase: E2C16_05035.
Adenine => Hypoxanthine. Adenine + H2O <=> Hypoxanthine + Ammonia (R01244, EC 3.5.4.2). Catalysed by adenine deaminase: E2C16_00030.
Hypoxanthine => IMP. IMP + Diphosphate <=> Hypoxanthine + 5-Phospho-alpha-D-ribose 1-diphosphate (R01132, EC 2.4.2.8). Catalysed by hypoxanthine phosphoribosyltransferase: hpt (E2C16_12925).
Deoxyguanosine => dGMP. ATP + Deoxyguanosine <=> ADP + dGMP (R01967, EC 2.7.1.113). Catalysed by deoxyguanosine kinase: E2C16_13290.
Deoxyguanosine <=> Guanine. Deoxyguanosine + Orthophosphate <=> Guanine + 2-Deoxy-D-ribose 1-phosphate (R01969, EC 2.4.2.1). Catalysed by purine-nucleoside phosphorylase: deoD.
Guanine => GMP. GMP + Diphosphate <=> Guanine + 5-Phospho-alpha-D-ribose 1-diphosphate (R01229, EC 2.4.2.22, 2.4.2.8). Catalysed by hypoxanthine phosphoribosyltransferase: hpt; xanthine phosphoribosyltransferase: E2C16_09145.
dGMP <=> dGDP. ATP + dGMP <=> ADP + dGDP (R02090, EC 2.7.4.8). Catalysed by guanylate kinase: E2C16_08895.
Uracil => UMP. UMP + Diphosphate <=> Uracil + 5-Phospho-alpha-D-ribose 1-diphosphate (R00966, EC 2.4.2.9). Catalysed by uracil phosphoribosyltransferase: E2C16_11545; pyrimidine operon attenuation protein / uracil phosphoribosyltransferase: pyrR (E2C16_08955).
Uridine => UMP. ATP + Uridine <=> ADP + UMP (R00964, EC 2.7.1.48). Catalysed by uridine kinase: E2C16_06595.
Uridine => UMP. GTP + Uridine <=> GDP + UMP (R00968, EC 2.7.1.48). Catalysed by uridine kinase: E2C16_06595.
Uridine <=> Uracil. Uridine + Orthophosphate <=> Uracil + alpha-D-Ribose 1-phosphate (R01876, EC 2.4.2.2). Catalysed by pyrimidine-nucleoside phosphorylase: E2C16_07670.
Cytidine => CMP. ATP + Cytidine <=> ADP + CMP (R00513, EC 2.7.1.48). Catalysed by uridine kinase: E2C16_06595.
CMP <=> CDP. ATP + CMP <=> ADP + CDP (R00512, EC 2.7.4.25). Catalysed by CMP/dCMP kinase: E2C16_07520.
Cytidine => CMP. GTP + Cytidine <=> GDP + CMP (R00517, EC 2.7.1.48). Catalysed by uridine kinase: E2C16_06595.
Cytidine => Uridine. Cytidine + H2O <=> Uridine + Ammonia (R01878, EC 3.5.4.5). Catalysed by cytidine deaminase: E2C16_06375.
Cytidine <=> Cytosine. Cytidine + Orthophosphate <=> Cytosine + alpha-D-Ribose 1-phosphate (R02296, EC 2.4.2.2). Catalysed by pyrimidine-nucleoside phosphorylase: E2C16_07670.
dCMP => dUMP. dCMP + H2O <=> dUMP + Ammonia (R01663, EC 3.5.4.12). Catalysed by dCMP deaminase: E2C16_06525.
dUMP => dUDP. ATP + dUMP <=> ADP + dUDP (R02098, EC 2.7.4.9). Catalysed by dTMP kinase: E2C16_13195.
Deoxyuridine => dUMP. ATP + Deoxyuridine <=> ADP + dUMP (R02099, EC 2.7.1.21). Catalysed by thymidine kinase: E2C16_11595.
Deoxycytidine => dCMP. ATP + Deoxycytidine <=> ADP + dCMP (R01666, EC 2.7.1.74). Catalysed by deoxyadenosine/deoxycytidine kinase: E2C16_13285.
dCMP <=> dCDP. ATP + dCMP <=> ADP + dCDP (R01665, EC 2.7.4.25). Catalysed by CMP/dCMP kinase: E2C16_07520.
Deoxycytidine => Deoxyuridine. Deoxycytidine + H2O <=> Deoxyuridine + Ammonia (R02485, EC 3.5.4.5). Catalysed by cytidine deaminase: E2C16_06375.
Thymidine => dTMP. ATP + Thymidine <=> ADP + dTMP (R01567, EC 2.7.1.21). Catalysed by thymidine kinase: E2C16_11595.
Thymidine <=> Thymine. Thymidine + Orthophosphate <=> Thymine + 2-Deoxy-D-ribose 1-phosphate (R01570, EC 2.4.2.2). Catalysed by pyrimidine-nucleoside phosphorylase: E2C16_07670.
dTTP => dTMP. dTTP + H2O <=> dTMP + Diphosphate (R11323, EC 3.6.1.-). Catalysed by nucleoside triphosphate pyrophosphatase: maf (E2C16_04870).
Adenosine <=> Adenine. Adenosine + Orthophosphate <=> Adenine + alpha-D-Ribose 1-phosphate (R01561, EC 2.4.2.1). Catalysed by purine-nucleoside phosphorylase: deoD; purine-nucleoside/S-methyl-5'-thioadenosine phosphorylase / adenosine deaminase: pgeF.
Xanthine => Xanthosine 5'-phosphate. Xanthosine 5'-phosphate + Diphosphate <=> Xanthine + 5-Phospho-alpha-D-ribose 1-diphosphate (R02142, EC 2.4.2.22, 2.4.2.8). Catalysed by hypoxanthine phosphoribosyltransferase: hpt; xanthine phosphoribosyltransferase: E2C16_09145.
Xanthosine <=> Xanthine. Xanthosine + Orthophosphate <=> Xanthine + alpha-D-Ribose 1-phosphate (R02297, EC 2.4.2.1). Catalysed by purine-nucleoside phosphorylase: deoD.
UTP => UMP. UTP + H2O <=> UMP + Diphosphate (R00662, EC 3.6.1.-). Catalysed by nucleoside triphosphate pyrophosphatase: maf.
CTP => CMP. CTP + H2O <=> CMP + Diphosphate (R00515, EC 3.6.1.-). Catalysed by nucleoside triphosphate pyrophosphatase: maf.
XTP => Xanthosine 5'-phosphate. XTP + H2O <=> Xanthosine 5'-phosphate + Diphosphate (R02720, EC 3.6.1.66). Catalysed by XTP/dITP diphosphohydrolase: E2C16_03165.
dIDP <=> dITP. ATP + dIDP <=> ADP + dITP (R03530, EC 2.7.4.6). Catalysed by nucleoside-diphosphate kinase: E2C16_07450.
dITP => 2'-Deoxyinosine 5'-phosphate. dITP + H2O <=> 2'-Deoxyinosine 5'-phosphate + Diphosphate (R03531, EC 3.6.1.66). Catalysed by XTP/dITP diphosphohydrolase: E2C16_03165.
Deoxyinosine <=> Hypoxanthine. Deoxyinosine + Orthophosphate <=> Hypoxanthine + 2-Deoxy-D-ribose 1-phosphate (R02748, EC 2.4.2.1). Catalysed by purine-nucleoside phosphorylase: deoD.
XTP => XDP. XTP + H2O <=> XDP + Orthophosphate (R12589, EC 3.6.1.73). Catalysed by inosine/xanthosine triphosphatase: E2C16_02535.
ITP => IDP. ITP + H2O <=> IDP + Orthophosphate (R00719, EC 3.6.1.73). Catalysed by inosine/xanthosine triphosphatase: E2C16_02535.
IDP <=> ITP. ATP + IDP <=> ADP + ITP (R00722, EC 2.7.4.6). Catalysed by nucleoside-diphosphate kinase: E2C16_07450.
dAMP <=> dADP. ATP + dAMP <=> ADP + dADP (R01547, EC 2.7.4.3). Catalysed by adenylate kinase: E2C16_14355.
Deoxyadenosine => dAMP. ATP + Deoxyadenosine <=> ADP + dAMP (R02089, EC 2.7.1.76). Catalysed by deoxyadenosine/deoxycytidine kinase: E2C16_13285.
Deoxyadenosine <=> Adenine. Deoxyadenosine + Orthophosphate <=> Adenine + 2-Deoxy-D-ribose 1-phosphate (R02557, EC 2.4.2.1). Catalysed by purine-nucleoside phosphorylase: deoD.

Modules complete in this genome:
Guanine ribonucleotide biosynthesis, IMP => GDP,GTP (M00050)
Pyrimidine ribonucleotide biosynthesis, UMP => UDP/UTP,CDP/CTP (M00052)
